Pathway: Naphthalene degradation - Streptomyces sp. CdTB01
KEGG pathway scx00626
Organism: Streptomyces sp. CdTB01 (Prokaryotes > Bacteria > Actinomycetota > Streptomyces)
Projected from a reference pathway through KEGG orthologs, so not all of it need apply to this organism.
Class: Metabolism > Xenobiotics biodegradation and metabolism

## Reactions
1-Hydroxymethylnaphthalene => 1-Naphthaldehyde. 1-Hydroxymethylnaphthalene + NAD+ <=> 1-Naphthaldehyde + NADH + H+ (R06917, EC 1.1.1.1). Catalysed by S-(hydroxymethyl)glutathione dehydrogenase / alcohol dehydrogenase: AS200_31190, AS200_34865; alcohol dehydrogenase, propanol-preferring: AS200_28700, AS200_39825, AS200_40095, AS200_40750.
(2-Naphthyl)methanol => 2-Naphthaldehyde. (2-Naphthyl)methanol + NAD+ <=> 2-Naphthaldehyde + NADH + H+ (R06927, EC 1.1.1.1). Catalysed by S-(hydroxymethyl)glutathione dehydrogenase / alcohol dehydrogenase: AS200_31190, AS200_34865; alcohol dehydrogenase, propanol-preferring: AS200_28700, AS200_39825, AS200_40095, AS200_40750.
